One subsystem of lane121s003978_shovill (franciscozorrilla/soil_auxo), a genome-scale metabolic model of an organism or community that the file does not name: 12 reactions and 13 genes.
The model file names no subsystems; reactions are grouped by the subsystem or pathway that their identifiers have in BiGG, VMH, KEGG or MetaCyc, so a group may be only a fragment of its pathway.

1. Histidinol-phosphatase, EC 3.1.3.15
   H2O + L-Histidinol phosphate -> L-Histidinol + Phosphate  (cytosol)
   Genes: contig00024_18 or contig00024_24

2. Histidinol dehydrogenase, EC 1.1.1.23
   H2O + L-Histidinol + 2 NAD+ -> 3 H+ + L-Histidine + 2 NADH  (cytosol)
   Genes: contig00024_17

3. Histidase r, EC 4.3.1.3
   L-Histidine -> Ammonium + Urocanate  (cytosol)
   Genes: contig00001_263

4. Urocanase, EC 4.2.1.49
   H2O + Urocanate -> 4-Imidazolone-5-propanoate  (cytosol)
   Genes: contig00001_262

5. Imidazolonepropionase, EC 3.5.2.7
   4-Imidazolone-5-propanoate + H2O -> N-Formimidoyl-L-glutamate  (cytosol)
   Genes: contig00001_102

6. Phosphoribosylpyrophosphate synthetase, EC 2.7.6.1
   ATP + Alpha-D-Ribose 5-phosphate <-> AMP + H+ + 5-Phospho-alpha-D-ribose 1-diphosphate  (cytosol)
   Genes: contig00026_23

7. ATP phosphoribosyltransferase, EC 2.4.2.17
   ATP + 5-Phospho-alpha-D-ribose 1-diphosphate -> Diphosphate + 1-(5-Phosphoribosyl)-ATP  (cytosol)
   Genes: contig00024_16

8. Phosphoribosyl-ATP pyrophosphatase, EC 3.6.1.31
   H2O + 1-(5-Phosphoribosyl)-ATP -> H+ + Diphosphate + 1-(5-Phosphoribosyl)-AMP  (cytosol)
   Genes: contig00024_22 or contig00024_23

9. Phosphoribosyl-AMP cyclohydrolase, EC 3.5.4.19
   H2O + 1-(5-Phosphoribosyl)-AMP -> 1-(5-Phosphoribosyl)-5-[(5-phosphoribosylamino)methylideneamino]imidazole-4-carboxamide  (cytosol)
   Genes: contig00024_22

10. 1-(5-phosphoribosyl)-5-[(5-phosphoribosylamino)methylideneamino)imidazole-4-carboxamide isomerase, EC 5.3.1.16
   1-(5-Phosphoribosyl)-5-[(5-phosphoribosylamino)methylideneamino]imidazole-4-carboxamide <-> 5-[(5-phospho-1-deoxyribulos-1-ylamino)methylideneamino]-1-(5-phosphoribosyl)imidazole-4-carboxamide  (cytosol)
   Genes: contig00024_20

11. Imidazole-glycerol-3-phosphate synthase, EC 2.4.2.-, 4.1.3.-
   L-Glutamine + 5-[(5-phospho-1-deoxyribulos-1-ylamino)methylideneamino]-1-(5-phosphoribosyl)imidazole-4-carboxamide -> 5-Amino-1-(5-Phospho-D-ribosyl)imidazole-4-carboxamide + D-erythro-1-(Imidazol-4-yl)glycerol 3-phosphate + L-Glutamate + H+  (cytosol)
   Genes: contig00024_21 or (contig00024_19 and contig00024_21)

12. Imidazoleglycerol-phosphate dehydratase, EC 4.2.1.19
   D-erythro-1-(Imidazol-4-yl)glycerol 3-phosphate -> H2O + 3-(Imidazol-4-yl)-2-oxopropyl phosphate  (cytosol)
   Genes: contig00024_18

Subsystem: Histidine metabolism